One subsystem of SRR9205621.asm1 (Gibbons-Lab/2021_microbiome_course_data), a genome-scale metabolic model of an organism or community that the file does not name: 6 reactions and 3 genes.
The model file names no subsystems; reactions are grouped by the subsystem or pathway that their identifiers have in BiGG, VMH, KEGG or MetaCyc, so a group may be only a fragment of its pathway.

- Folate + H+ + NADH → 7,8-Dihydrofolate + NAD+ in the cytosol. Dihydrofolate:NAD+ oxidoreductase (EC 1.5.1.3), encoded by k141_46_92 or k141_46_93.
- Dihydroneopterin → 2 Amino 4 hydroxy 6 hydroxymethyl 7 8 dihydropteridine + Glycolaldehyde in the cytosol. Dihydroneopterin aldolase, no gene assigned.
- 2 Amino 4 hydroxy 6 hydroxymethyl 7 8 dihydropteridine + 4-Aminobenzoate → Dihydropteroate + H2O in the cytosol. Dihydropteroate synthase, encoded by k141_38_204.
- Chorismate + Ammonium → 4-amino-4-deoxychorismate + H2O in the cytosol. PABB (EC 2.6.1.85), no gene assigned.
- Folate + 2 H+ + 2 NADH → 2 NAD+ + 5,6,7,8-Tetrahydrofolate in the cytosol. 5,6,7,8-Tetrahydrofolate:NAD+ oxidoreductase (EC 1.5.1.3), encoded by k141_46_92 or k141_46_93.
- Folate + 2 H+ + 2 NADPH → 2 NADP+ + 5,6,7,8-Tetrahydrofolate in the cytosol. 5,6,7,8-Tetrahydrofolate:NADP+ oxidoreductase (EC 1.5.1.3), encoded by k141_46_92 or k141_46_93.

Genes: k141_46_92, k141_46_93, k141_38_204

Subsystem: Folate biosynthesis